KBase model GCF_000020645.1: Riboflavin metabolism
Organism: Pelodictyon phaeoclathratiforme BU-1
9 reactions and 4 genes.
The model file names no subsystems; reactions are grouped by the subsystem or pathway that their identifiers have in BiGG, VMH, KEGG or MetaCyc, so a group may be only a fragment of its pathway.

- D-Ribulose5-phosphate => Formate + H+ + 3-4-dihydroxy-2-butanone4-phosphate in the cytosol. D-ribulose 5-phosphate formate-lyase (L-3,4-dihydroxybutan-2-one 4-phosphate-forming) (EC 4.1.99.12), encoded by PPHA_RS03585. KEGG R07281.
- 4--1-D-Ribitylamino-5-aminouracil + 3-4-dihydroxy-2-butanone4-phosphate <=> 2 H2O + Phosphate + H+ + 6-7-Dimethyl-8--1-D-ribityllumazine in the cytosol. 5-amino-6-(D-ribitylamino)uracil butanedionetransferase (EC 2.5.1.78), encoded by PPHA_RS13360. KEGG R04457.
- H+ + 2 6-7-Dimethyl-8--1-D-ribityllumazine => Riboflavin + 4--1-D-Ribitylamino-5-aminouracil in the cytosol. 6,7-Dimethyl-8-(1-D-ribityl)lumazine:6,7-dimethyl-8-(1-D-ribityl)lumazine 2,3-butanediyltransferase (EC 2.5.1.9), encoded by PPHA_RS09325. KEGG R00066.
- ATP + Riboflavin => ADP + FMN + H+ in the cytosol. ATP:riboflavin 5'-phosphotransferase (EC 2.7.1.26), no gene assigned. KEGG R00549.
- ATP + FMN => PPi + FAD in the cytosol. ATP:FMN adenylyltransferase (EC 2.7.7.2), no gene assigned. KEGG R00161.
- 3 H2O + GTP => PPi + Formate + 3 H+ + 2,5-Diamino-6-(5'-phosphoribosylamino)-4-pyrimidineone in the cytosol. GTP 7,8-8,9-dihydrolase (diphosphate-forming) (EC 3.5.4.25), encoded by PPHA_RS03585. KEGG R00425.
- H2O + H+ + 2,5-Diamino-6-(5'-phosphoribosylamino)-4-pyrimidineone => NH3 + 5-Amino-6--5-phosphoribosylaminouracil in the cytosol. 2,5-Diamino-6-hydroxy-4-(5-phosphoribosylamino)-pyrimidine 2-aminohydrolase (EC 3.5.4.26), encoded by PPHA_RS09345. KEGG R03459.
- NADP + 5-Amino-6--5-phosphoribitylaminouracil <=> NADPH + H+ + 5-Amino-6--5-phosphoribosylaminouracil in the cytosol. 5-amino-6-(5-phosphoribitylamino)uracil:NADP+ 1'-oxidoreductase (EC 1.1.1.193), encoded by PPHA_RS09345. KEGG R03458.
- H2O + 5-Amino-6--5-phosphoribitylaminouracil => Phosphate + 4--1-D-Ribitylamino-5-aminouracil in the cytosol. pyrimidine phosphatase (EC 3.1.3.-, 3.1.3.104), no gene assigned. KEGG R07280.

Genes: PPHA_RS03585, PPHA_RS13360, PPHA_RS09325, PPHA_RS09345